Galactose metabolism in Yarrowia lipolytica
Subsystem of v4.1.2 (Halion1/dFBA-Y.lipo), a genome-scale metabolic model of Yarrowia lipolytica. It holds 13 reactions and 10 genes.

reaction | equation | compartment | EC | gene rule | PMID
galactokinase | ATP + D-galactose => ADP + alpha-D-galactose 1-phosphate + H+ | cytoplasm | 2.7.1.6 | YALI0C13090g | -
galactose-1-phosphate uridylyltransferase | alpha-D-galactose 1-phosphate + H+ + UTP => diphosphate + UDP-D-galactose | cytoplasm | 2.7.7.12 | YALI0F23947g | -
UDPglucose 4-epimerase | UDP-D-glucose <=> UDP-D-galactose | cytoplasm | 5.1.3.2, 5.1.3.3 | YALI0E26829g | -
UDPglucose--hexose-1-phosphate uridylyltransferase | alpha-D-galactose 1-phosphate + UDP-D-glucose <=> D-glucose 1-phosphate + UDP-D-galactose | cytoplasm | 2.7.7.12 | YALI0F23947g | -
phosphoglucomutase | D-glucose 6-phosphate <=> D-glucose 1-phosphate | cytoplasm | 5.4.2.2 | YALI0E02090g | 18042468, 8119301
UTP-glucose-1-phosphate uridylyltransferase | D-glucose 1-phosphate + H+ + UTP <=> diphosphate + UDP-D-glucose | cytoplasm | 2.7.7.9 | YALI0A02310g | 7588797
hexokinase (D-fructose:ATP) | ATP + D-fructose => ADP + D-fructose 6-phosphate + H+ | cytoplasm | 2.7.1.1 | YALI0B22308g | -
phosphofructokinase | ATP + D-fructose 6-phosphate => ADP + D-fructose 1,6-bisphosphate + H+ | cytoplasm | 2.7.1.11 | YALI0D16357g and YALI0D16357g | 3007939
hexokinase (D-glucose:ATP) | ATP + D-glucose => ADP + D-glucose 6-phosphate + H+ | cytoplasm | 2.7.1.1, 2.7.1.2 | YALI0B22308g or YALI0E15488g | 6394965
hexokinase (D-mannose:ATP) | ATP + D-mannose => ADP + D-mannose 6-phosphate + H+ | cytoplasm | 2.7.1.1 | YALI0B22308g | -
phosphofructokinase (s7p) | ATP + sedoheptulose 7-phosphate => ADP + H+ + sedoheptulose 1,7-bisphosphate | cytoplasm | 2.7.1.11 | YALI0D16357g and YALI0D16357g | -
phosphopentomutase | alpha-D-ribose 1-phosphate <=> ribose-5-phosphate | cytoplasm | 5.4.2.2, 5.4.2.7 | YALI0E02090g or YALI0E02244g | -
sucrose hydrolyzing enxyme | H2O + sucrose => D-fructose + D-glucose | extracellular | 3.2.1.26 | YALI0E26719g | -